Vitamin B6 metabolism in an organism or community that the file does not name
Subsystem of allOutput (diCenzo-GC/S_meliloti_pSymA_swapping), a genome-scale metabolic model of an organism or community that the file does not name. It holds 12 reactions and 11 genes.
The model file names no subsystems; reactions are grouped by the subsystem or pathway that their identifiers have in BiGG, VMH, KEGG or MetaCyc, so a group may be only a fragment of its pathway.

1. rxn05144
   Glyceraldehyde3-phosphate + L-Glutamine + D-Ribulose5-phosphate => Pyridoxal phosphate + 3 H2O + 2 H+ + Phosphate + L-Glutamate  (cytosol)
   Genes: Annotation_Ak83.CDS.12872

2. ATP:pyridoxal 5'-phosphotransferase, EC 2.7.1.35
   ATP + Pyridoxal <=> Pyridoxal phosphate + ADP  (cytosol)
   Genes: Annotation_Ak83.CDS.14120 or (Annotation_Ak83.CDS.9073 or Annotation_Ak83.CDS.1650)

3. O-Phospho-4-hydroxy-L-threonine:2-oxoglutarate aminotransferase, EC 2.6.1.52
   2-Oxoglutarate + 4-(Phosphonooxy)-threonine <=> L-Glutamate + 2-Oxo-3-hydroxy-4-phosphobutanoate  (cytosol)
   Genes: Annotation_Ak83.CDS.13594

4. D-erythrose 4-phosphate:NAD+ oxidoreductase, EC 1.2.1.72
   NAD + H2O + D-Erythrose4-phosphate => NADH + 2 H+ + 4-Phosphoerythronate  (cytosol)
   Genes: Annotation_Ak83.CDS.13627

5. ATP:pyridoxal 5'-phosphotransferase, EC 2.7.1.-, 2.7.1.35
   ATP + Pyridoxol <=> ADP + Pyridoxine phosphate  (cytosol)
   Genes: Annotation_Ak83.CDS.14120 or (Annotation_Ak83.CDS.9073 or Annotation_Ak83.CDS.1650)

6. Pyridoxine 5-phosphate:oxygen oxidoreductase (deaminating), EC 1.4.3.5
   O2 + Pyridoxine phosphate => Pyridoxal phosphate + H2O2  (cytosol)
   Genes: Annotation_Ak83.CDS.11419

7. ATP:pyridoxal 5'-phosphotransferase, EC 2.7.1.35
   ATP + PM <=> ADP + Pyridoxamine phosphate  (cytosol)
   Genes: Annotation_Ak83.CDS.14120 or (Annotation_Ak83.CDS.9073 or Annotation_Ak83.CDS.1650)

8. Pyridoxamine-5'-phosphate:oxygen oxidoreductase (deaminating), EC 1.4.3.5
   H2O + O2 + Pyridoxamine phosphate => Pyridoxal phosphate + NH3 + H2O2  (cytosol)
   Genes: Annotation_Ak83.CDS.11419

9. O-Phospho-4-hydroxy-L-threonine phospho-lyase (adding water), EC 4.2.3.1
   H2O + 4-(Phosphonooxy)-threonine => H+ + Phosphate + 4-Hydroxy-L-threonine  (cytosol)
   Genes: Annotation_Ak83.CDS.11446

10. NAD-dependent threonine 4-phosphate dehydrogenase, EC 1.1.1.262
   NAD + 4-(Phosphonooxy)-threonine <=> NADH + H+ + 2-Amino-3-oxo-4-phosphonooxybutyrate  (cytosol)
   Genes: Annotation_Ak83.CDS.9750 or Annotation_Ak83.CDS.9502 or Annotation_Ak83.CDS.11763

11. rxn05116
   H+ + 2-Amino-3-oxo-4-phosphonooxybutyrate => CO2 + 3-Amino-2-oxopropyl phosphate  (cytosol)
   Genes: unknown gene (can also be spontaneous)

12. pyridoxine 5'-phosphate synthase, EC 2.6.99.2
   1-deoxy-D-xylulose5-phosphate + 3-Amino-2-oxopropyl phosphate => 2 H2O + 2 H+ + Phosphate + Pyridoxine phosphate  (cytosol)
   Genes: Annotation_Ak83.CDS.12872